Phenylalanine, tyrosine and tryptophan biosynthesis in Lactiplantibacillus plantarum WCFS1
Subsystem of LPL_RA3 (Devlin-Moyer/macaw), a genome-scale metabolic model of Lactiplantibacillus plantarum WCFS1. It holds 17 reactions and 17 genes.

- NAD+ + L-Arogenate <=> NADH + CO2 + H+ + L-Tyrosine in the system. L-arogenate:NAD+ oxidoreductase (EC 1.3.1.43, 1.3.1.79), encoded by lp_2034.
- Diphosphate + N-(5-Phospho-D-ribosyl)anthranilate <=> Anthranilate + 5-Phospho-alpha-D-ribose 1-diphosphate in the system. N-(5-Phospho-D-ribosyl)anthranilate:pyrophosphate phosphoribosyl-transferase (EC 2.4.2.18), encoded by lp_1654 or lp_1653.
- Ammonia + Chorismate <=> H2O + Pyruvate + Anthranilate in the system. chorismate pyruvate-lyase (amino-accepting; anthranilate-forming) (EC 4.1.3.27), encoded by lp_1654 or lp_1652 or lp_1653.
- L-Glutamine + Chorismate <=> Pyruvate + L-Glutamate + Anthranilate in the system. Chorismate pyruvate-lyase (amino-accepting) (EC 4.1.3.27), encoded by lp_1654 or lp_1652 or lp_1653.
- H2O + Phosphoenolpyruvate + D-Erythrose 4-phosphate <=> Orthophosphate + 2-Dehydro-3-deoxy-D-arabino-heptonate 7-phosphate in the system. Phosphoenolpyruvate:D-erythrose-4-phosphate C-(1-carboxyvinyl)transferase (phosphate hydrolysing, 2-carboxy-2-oxoethyl-forming) (EC 2.5.1.54), encoded by lp_1085.
- 2-Dehydro-3-deoxy-D-arabino-heptonate 7-phosphate <=> Orthophosphate + 3-Dehydroquinate in the system. 2-Dehydro-3-deoxy-D-arabino-heptonate 7-phosphate phosphate-lyase (cyclyzing) (EC 4.2.3.4), encoded by lp_1086.
- 3-Dehydroquinate <=> H2O + 3-Dehydroshikimate in the system. 3-Dehydroquinate hydro-lyase (EC 4.2.1.10), encoded by lp_3493.
- NADP+ + Shikimate <=> NADPH + H+ + 3-Dehydroshikimate in the system. Shikimate:NADP+ 3-oxidoreductase (EC 1.1.1.25, 1.1.1.282), encoded by lp_1084 or lp_3498 or lp_3499 or lp_3494.
- ATP + Shikimate <=> ADP + Shikimate 3-phosphate in the system. ATP:shikimate 3-phosphotransferase (EC 2.7.1.71), encoded by lp_1086.
- Phosphoenolpyruvate + Shikimate 3-phosphate <=> Orthophosphate + 5-O-(1-Carboxyvinyl)-3-phosphoshikimate in the system. Phosphoenolpyruvate:3-phosphoshikimate 5-O-(1-carboxyvinyl)-transferase (EC 2.5.1.19), encoded by lp_2035.
- 5-O-(1-Carboxyvinyl)-3-phosphoshikimate <=> Orthophosphate + Chorismate in the system. 5-O-(1-Carboxyvinyl)-3-phosphoshikimate phosphate-lyase (chorismate-forming) (EC 4.2.3.5), encoded by lp_2037.
- Chorismate <=> Prephenate in the system. Chorismate pyruvatemutase (EC 5.4.99.5), encoded by lp_1085.
- NAD+ + Prephenate <=> NADH + CO2 + H+ + 3-(4-Hydroxyphenyl)pyruvate in the system. Prephenate:NAD+ oxidoreductase(decarboxylating) (EC 1.3.1.12), encoded by lp_2034.
- N-(5-Phospho-D-ribosyl)anthranilate <=> 1-(2-Carboxyphenylamino)-1-deoxy-D-ribulose 5-phosphate in the system. N-(5-Phospho-beta-D-ribosyl)anthranilate ketol-isomerase (EC 5.3.1.24), encoded by lp_1655 or lp_1656.
- 1-(2-Carboxyphenylamino)-1-deoxy-D-ribulose 5-phosphate <=> H2O + CO2 + Indoleglycerol phosphate in the system. 1-(2-Carboxyphenylamino)-1-deoxy-D-ribulose-5-phosphate carboxy-lyase(cyclizing) (EC 4.1.1.48), encoded by lp_1655.
- Indoleglycerol phosphate <=> D-Glyceraldehyde 3-phosphate + Indole in the system. (1S,2R)-1-C-(indol-3-yl)glycerol 3-phosphate D-glyceraldehyde-3-phosphate-lyase (EC 4.1.2.8, 4.2.1.20), encoded by lp_1658 or lp_1657.
- L-Serine + Indole <=> H2O + L-Tryptophan in the system. L-serine hydro-lyase (adding indole; L-tryptophan-forming) (EC 4.2.1.20, 4.2.1.122), encoded by lp_1658 or lp_1657.